Vitamin B6 metabolism in Clostridium bornimense
Subsystem of KBase model GCF_000577895.1, a genome-scale metabolic model of Clostridium bornimense. It holds 6 reactions and 5 genes.
The model file names no subsystems; reactions are grouped by the subsystem or pathway that their identifiers have in BiGG, VMH, KEGG or MetaCyc, so a group may be only a fragment of its pathway.

- H2O + NAD + D-Erythrose4-phosphate → NADH + 2 H+ + 4-Phosphoerythronate in the cytosol. D-erythrose 4-phosphate:NAD+ oxidoreductase (EC 1.2.1.72), encoded by CM240_RS04865.
- ATP + Pyridoxal ⇌ ADP + Pyridoxal phosphate + H+ in the cytosol. ATP:pyridoxal 5'-phosphotransferase (EC 2.7.1.35), encoded by CM240_RS02075.
- H2O + 4-(Phosphonooxy)-threonine → Phosphate + 4-Hydroxy-L-threonine in the cytosol. O-Phospho-4-hydroxy-L-threonine phospho-lyase (adding water) (EC 4.2.3.1), encoded by CM240_RS09770.
- ATP + Pyridoxol ⇌ ADP + H+ + Pyridoxine phosphate in the cytosol. ATP:pyridoxine 5'-phosphotransferase (EC 2.7.1.-, 2.7.1.35), encoded by CM240_RS02075.
- ATP + PM ⇌ ADP + H+ + Pyridoxamine phosphate in the cytosol. ATP:pyridoxal 5'-phosphotransferase (EC 2.7.1.35), encoded by CM240_RS02075.
- L-Glutamine + Glyceraldehyde3-phosphate + D-Ribulose5-phosphate → 3 H2O + Phosphate + Pyridoxal phosphate + L-Glutamate + H+ in the cytosol. Pyridoxal 5-phosphate synthase, encoded by CM240_RS01580 or CM240_RS01585.